AGORA2 Streptococcus sobrinus TCI 16: Exchange/demand reaction
Organism: Streptococcus sobrinus TCI 16
125 reactions and 113 genes.

1. Demand for ATP, Cytosolic
   ATP + H2O → ADP + H+ + phosphate  (cytosol)

2. DNA replication
   → DNA replication  (cytosol)
   Genes: IYY_RS0106260 and IYY_RS0102430 and IYY_RS0103025 and IYY_RS0102595 and IYY_RS0106240 and unknown gene and IYY_RS0103685 and IYY_RS0104420 and IYY_RS0103370 and IYY_RS0107070 and IYY_RS0101035 and IYY_RS0103555 and unknown gene and IYY_RS0105910 and IYY_RS0106510 and IYY_RS0101555 and IYY_RS0107860 and IYY_RS0101545 and IYY_RS0106955 and IYY_RS0103890 and IYY_RS0106130 and IYY_RS0107065 and IYY_RS0106235

3. Protein biosynthesis
   → Protein biosynthesis  (cytosol)
   Genes: (IYY_RS0100005 or IYY_RS1000000112700) and IYY_RS0110010 and IYY_RS0109480 and IYY_RS0110585 and IYY_RS0111055 and IYY_RS0104210 and IYY_RS0104525 and IYY_RS0106475 and IYY_RS0103885 and IYY_RS0106600 and IYY_RS0103825 and IYY_RS0105540 and IYY_RS0103220 and IYY_RS0101625 and IYY_RS0103840 and IYY_RS0111230 and IYY_RS0101690 and IYY_RS0103850 and IYY_RS0103855 and IYY_RS0106940 and IYY_RS0103615 and IYY_RS0111050 and IYY_RS0104175 and IYY_RS0110810 and IYY_RS0103830 and IYY_RS0104530 and IYY_RS0105145 and IYY_RS0107865 and (IYY_RS1000000112865 or IYY_RS0110590 or IYY_RS1000000113035) and IYY_RS0108585 and IYY_RS0107855 and IYY_RS0108590 and IYY_RS0110015 and IYY_RS0110655 and IYY_RS0110005 and IYY_RS0110510 and IYY_RS0104995 and IYY_RS0101945 and IYY_RS0110805 and IYY_RS0101955 and IYY_RS0103870 and IYY_RS0107635 and IYY_RS0103865 and IYY_RS0106590 and (IYY_RS0110025 or IYY_RS01000000112365) and IYY_RS0109520 and IYY_RS1000000112905 and IYY_RS0106840 and IYY_RS0110020 and IYY_RS0106470 and IYY_RS0106160 and IYY_RS0109705 and IYY_RS0111060 and IYY_RS0101335 and IYY_RS0103800 and IYY_RS1000000112810 and IYY_RS0111215 and IYY_RS0105570 and IYY_RS0109880 and IYY_RS0109820 and (IYY_RS0100160 or IYY_RS0108810) and IYY_RS0103820 and IYY_RS0104610 and IYY_RS0109660 and IYY_RS0103635 and IYY_RS0106465 and unknown gene and IYY_RS0110515 and IYY_RS0106505 and IYY_RS0103795 and IYY_RS0100065 and IYY_RS0103860 and IYY_RS0103835 and IYY_RS0102115 and IYY_RS0103875 and IYY_RS0103880 and IYY_RS0103845

4. RNA transcription
   → RNA transcription  (cytosol)
   Genes: unknown gene and IYY_RS0106960 and IYY_RS0101760 and IYY_RS0109085 and IYY_RS0104035 and IYY_RS0109860 and IYY_RS0104255 and IYY_RS0106255 and IYY_RS0109745 and IYY_RS0105480 and IYY_RS0104555 and unknown gene and IYY_RS0103790

Boundary reactions, cytosol, leaves the system: 4-Hydroxy-benzyl alcohol; 5-deoxyribose; Hydroquinone; teichuronic acid (GlcA + GalNac, 45 repeating unit).

Boundary reactions, cytosol, both ways: 4,5-dihydroxy-2,3-pentanedione; Produced biomass; Peptidoglycan polymer (n-1 subunits).

Boundary reactions, extracellular space, both ways: 1,2-Diacyl-sn-glycerol (dioctadecanoyl, n-C18:0); meso-2,6-Diaminoheptanedioate; 4-hydroxybenzoate; 7-Aminoclonazepam; Acetate; Acetaldehyde; N-acetyl-D-glucosamine; L-alanine; L-alanyl-L-aspartate; L-alanyl-L-glutamine; L-alanyl-L-glutamate; L-alanylglycine; L-alanyl-L-histidine; L-alanyl-L-leucine; L-alanyl-L-threonine; 7-Amino Nitrozepam; L-arabinose; Arbutin; Arsenobetaine; benzoate; Benzamide; calcium(2+); Cadmium; cellobiose; L-cysteinylglycine; Chloramphenicol; Choline; Choline sulfate; Chloride; Carbon dioxide; Co2+; L-Carnitine; crotonobetaine; Cu2+; L-cysteine; Clonazepam; Gemcitabine; 2,2-Difluorodeoxyuridine; Ethanol; Fe2+; Fe3+; Ferrichrome; Folate; Formate; D-Fructose; galactitol; D-Glucosamine; gamma-butyrobetaine; D-glucose; L-glutamine; Glycyl-L-asparagine; Glycyl-L-aspartate; glycine betaine; Glycerol; Gly-Cys; Glycyl-L-glutamine; Glycyl-L-glutamate; Glycylleucine; Glycyl-L-methionine; Glycylphenylalanine; Glycylproline; Glycyl-L-tyrosine; proton; Water; Hg2+; L-histidine; L-isoleucine; Inosine; potassium; L-lactate; Lactose; L-leucine; Maltose; Maltohexaose; maltotriose; D-Mannose; D-Methionine; L-methionine; L-methionyl-L-alanine; L-methionine-R-sulfoxide; L-Methionine Sulfoxide; magnesium; Mn2+; D-Mannitol; Menaquinone 7; Nitrosochloramphenicol; Ammonium; NMN; Nitrazepam, Benzalin, Neozepam; O2; Lead; L-phenylalanine; Protoheme; hydrogenphosphate; (R)-Pantothenate; L-proline; Putrescine; Ubiquinone-8; Riboflavin; Salicin; D-glucitol; L-serine; Siroheme; sulfate; Spermidine; Succinate; Sucrose; Thiamin; Trehalose; L-tyrosine; uracil; L-valine; Xanthine; Zinc.

Genes: IYY_RS0106260, IYY_RS0102430, IYY_RS0103025, IYY_RS0102595, IYY_RS0106240, IYY_RS0103685, IYY_RS0104420, IYY_RS0103370, IYY_RS0107070, IYY_RS0101035, IYY_RS0103555, IYY_RS0105910, IYY_RS0106510, IYY_RS0101555, IYY_RS0107860, IYY_RS0101545, IYY_RS0106955, IYY_RS0103890, IYY_RS0106130, IYY_RS0107065, IYY_RS0106235, IYY_RS0100005, IYY_RS1000000112700, IYY_RS0110010, IYY_RS0109480, IYY_RS0110585, IYY_RS0111055, IYY_RS0104210, IYY_RS0104525, IYY_RS0106475, IYY_RS0103885, IYY_RS0106600, IYY_RS0103825, IYY_RS0105540, IYY_RS0103220, IYY_RS0101625, IYY_RS0103840, IYY_RS0111230, IYY_RS0101690, IYY_RS0103850, IYY_RS0103855, IYY_RS0106940, IYY_RS0103615, IYY_RS0111050, IYY_RS0104175, IYY_RS0110810, IYY_RS0103830, IYY_RS0104530, IYY_RS0105145, IYY_RS0107865, IYY_RS1000000112865, IYY_RS0110590, IYY_RS1000000113035, IYY_RS0108585, IYY_RS0107855, IYY_RS0108590, IYY_RS0110015, IYY_RS0110655, IYY_RS0110005, IYY_RS0110510, IYY_RS0104995, IYY_RS0101945, IYY_RS0110805, IYY_RS0101955, IYY_RS0103870, IYY_RS0107635, IYY_RS0103865, IYY_RS0106590, IYY_RS0110025, IYY_RS01000000112365, IYY_RS0109520, IYY_RS1000000112905, IYY_RS0106840, IYY_RS0110020, IYY_RS0106470, IYY_RS0106160, IYY_RS0109705, IYY_RS0111060, IYY_RS0101335, IYY_RS0103800, IYY_RS1000000112810, IYY_RS0111215, IYY_RS0105570, IYY_RS0109880, IYY_RS0109820, IYY_RS0100160, IYY_RS0108810, IYY_RS0103820, IYY_RS0104610, IYY_RS0109660, IYY_RS0103635, IYY_RS0106465, IYY_RS0110515, IYY_RS0106505, IYY_RS0103795, IYY_RS0100065, IYY_RS0103860, IYY_RS0103835, IYY_RS0102115, IYY_RS0103875, IYY_RS0103880, IYY_RS0103845, IYY_RS0106960, IYY_RS0101760, IYY_RS0109085, IYY_RS0104035, IYY_RS0109860, IYY_RS0104255, IYY_RS0106255, IYY_RS0109745, IYY_RS0105480, IYY_RS0104555, IYY_RS0103790